One subsystem of 1916228.0 (lanl/friendlyNets), a genome-scale metabolic model of Candidatus Gastranaerophilales bacterium HUM_7: 9 reactions and 8 genes.
The model file names no subsystems; reactions are grouped by the subsystem or pathway that their identifiers have in BiGG, VMH, KEGG or MetaCyc, so a group may be only a fragment of its pathway.

reaction | equation | compartment | EC | gene rule | PMID
ATP:shikimate 3-phosphotransferase | Shikimate + ATP -> 3-phosphoshikimate + ADP + H+ | cytosol | 2.7.1.71 | DAA93696.1 | -
Phosphoenolpyruvate:3-phosphoshikimate 5-O-(1-carboxyvinyl)-transferase | Phosphoenolpyruvate + 3-phosphoshikimate <-> Phosphate + 5-O--1-Carboxyvinyl-3-phosphoshikimate | cytosol | 2.5.1.19 | DAA93043.1 | -
5-O-(1-Carboxyvinyl)-3-phosphoshikimate phosphate-lyase (chorismate-forming) | 5-O--1-Carboxyvinyl-3-phosphoshikimate -> Phosphate + Chorismate | cytosol | 4.2.3.5 | DAA94998.1 | -
Chorismate pyruvatemutase | Chorismate -> Prephenate | cytosol | 5.4.99.5 | DAA93535.1 | -
Prephenate:NAD+ oxidoreductase(decarboxylating) | Prephenate + NAD -> p-hydroxyphenylpyruvate + NADH + CO2 | cytosol | 1.3.1.12 | DAA93043.1 | -
Shikimate:NADP+ 3-oxidoreductase | NADP + Shikimate <-> 3-Dehydroshikimate + NADPH + H+ | cytosol | 1.1.1.25, 1.1.1.282 | DAA95028.1 | -
Phosphoenolpyruvate:D-erythrose-4-phosphate C-(1-carboxyvinyl)transferase (phosphate hydrolysing, 2-carboxy-2-oxoethyl-forming) | H2O + Phosphoenolpyruvate + D-Erythrose4-phosphate -> Phosphate + DAHP | cytosol | 2.5.1.54, 4.1.2.15 | DAA93728.1 | -
2-Dehydro-3-deoxy-D-arabino-heptonate 7-phosphate phosphate-lyase (cyclyzing) | DAHP -> 5-Dehydroquinate + Phosphate | cytosol | 4.2.3.4 | DAA93697.1 | -
3-Dehydroquinate hydro-lyase | 5-Dehydroquinate -> H2O + 3-Dehydroshikimate | cytosol | 4.2.1.10 | DAA93621.1 | -

Subsystem: Phenylalanine, tyrosine and tryptophan biosynthesis